Threonine and Lysine Metabolism in Clostridium sp. SS2/1
Subsystem of MegaModel for ASV00190;seqs=154591;samples=417 from 1 members (ModelSEED/MicrobiomeNotebooks), a genome-scale metabolic model of Clostridium sp. SS2/1. It holds 9 reactions and 8 genes.
The model file names no subsystems; reactions are grouped by the subsystem or pathway that their identifiers have in BiGG, VMH, KEGG or MetaCyc, so a group may be only a fragment of its pathway.

- L-2-amino-3-oxobutanoic acid + proton -> ammonioacetone + Carbon dioxide in the cytosol. L-2-amino-3-oxobutanoate decarboxylation (spontaneous) (EC 1.1.1.381), no gene assigned.
- LL-2,6-Diaminoheptanedioate <-> meso-2,6-Diaminoheptanedioate in the cytosol. diaminopimelate epimerase (EC 5.1.1.7), encoded by 411484.7.337.peg.
- L-homoserine + Nicotinamide adenine dinucleotide phosphate <-> L-Aspartate 4-semialdehyde + proton + Nicotinamide adenine dinucleotide phosphate - reduced in the cytosol. homoserine dehydrogenase (NADPH) (EC 1.1.1.3), encoded by 411484.7.119.peg.
- L-Aspartate 4-semialdehyde + Nicotinamide adenine dinucleotide phosphate + hydrogenphosphate <-> 4-Phospho-L-aspartate + proton + Nicotinamide adenine dinucleotide phosphate - reduced in the cytosol. aspartate-semialdehyde dehydrogenase (EC 1.2.1.11), encoded by 411484.7.559_2.peg.
- L-Aspartate 4-semialdehyde + Pyruvate -> 2,3-Dihydrodipicolinate + 2 Water + proton in the cytosol. dihydrodipicolinate synthase (EC 4.3.3.7), encoded by 411484.7.peg.913.
- 2,3-Dihydrodipicolinate + proton + Nicotinamide adenine dinucleotide phosphate - reduced -> Nicotinamide adenine dinucleotide phosphate + 2,3,4,5-Tetrahydrodipicolinate in the cytosol. dihydrodipicolinate reductase (NADPH) (EC 1.3.1.26), encoded by 411484.7.peg.914.
- ATP + L-homoserine -> O-phosphonato-L-homoserine(2-) + ADP + proton in the cytosol. homoserine kinase (EC 2.7.1.39), encoded by 411484.7.2020_7.peg.
- Water + O-phosphonato-L-homoserine(2-) -> hydrogenphosphate + L-threonine in the cytosol. Threonine Synthase (EC 4.2.3.1), encoded by 411484.7.75.peg.
- L-lysine + proton -> 1,5-Diaminopentane + Carbon dioxide in the cytosol. lysine decarboxylase (EC 4.1.1.18), encoded by 411484.7.peg.2405.